L-leucine degradation V (oxidative Stickland reaction) in an organism or community that the file does not name
Subsystem of GCA_009680455.1 (dienerlab/2026_strain_course), a genome-scale metabolic model of an organism or community that the file does not name. It holds 3 reactions and 1 gene.

1. L-Leucine:2-oxoglutarate aminotransferase (rxn00806_c0), EC 2.6.1.42
   2-Oxoglutarate + L-Leucine <=> L-Glutamate + 4MOP  (cytosol)
   Genes: WKRD01000008_1_55

2. L-Valine:2-oxoglutarate aminotransferase (rxn00903_c0), EC 2.6.1.42
   2-Oxoglutarate + L-Valine <=> L-Glutamate + 3-Methyl-2-oxobutanoate  (cytosol)
   Genes: WKRD01000008_1_55

3. L-Isoleucine:2-oxoglutarate aminotransferase (rxn01575_c0), EC 2.6.1.42
   2-Oxoglutarate + L-Isoleucine <=> L-Glutamate + 3MOP  (cytosol)
   Genes: WKRD01000008_1_55